One subsystem of Lactobacillus taiwanensis strain 114e (Tjmoutinho/Lactobacillus), a genome-scale metabolic model of Lactobacillus taiwanensis: 8 reactions and 7 genes.
The model file names no subsystems; reactions are grouped by the subsystem or pathway that their identifiers have in BiGG, VMH, KEGG or MetaCyc, so a group may be only a fragment of its pathway.

- H2O + Glycerophosphocholine -> H+ + Glycerol-3-phosphate + Choline in the cytosol. sn-Glycero-3-phosphocholine glycerophosphohydrolase (EC 3.1.4.2, 3.1.4.46), encoded by 508451_._14_._peg_._1297 or 508451_._14_._peg_._1688.
- NADP + Glycerol-3-phosphate <-> NADPH + H+ + Glycerone-phosphate in the cytosol. sn-Glycerol-3-phosphate:NADP+ 2-oxidoreductase (EC 1.1.1.94), encoded by 508451_._14_._peg_._658 or 508451_._14_._peg_._658.
- NAD + Glycerol-3-phosphate <-> NADH + H+ + Glycerone-phosphate in the cytosol. sn-Glycerol-3-phosphate:NAD+ 2-oxidoreductase (EC 1.1.1.8, 1.1.1.94), encoded by 508451_._14_._peg_._658 or 508451_._14_._peg_._658.
- H2O + Glycerophosphoethanolamine <-> H+ + Glycerol-3-phosphate + Aminoethanol in the cytosol. sn-Glycero-3-phosphoethanolamine glycerophosphohydrolase (EC 3.1.4.2, 3.1.4.46), encoded by 508451_._14_._peg_._1297 or 508451_._14_._peg_._1688.
- CTP + Glycerol-3-phosphate <-> PPi + CDPglycerol in the cytosol. CTP:sn-glycerol-3-phosphate cytidylyltransferase (EC 2.7.7.39), encoded by 508451_._14_._peg_._1829.
- Aminoethanol <-> NH3 + Acetaldehyde in the cytosol. ethanolamine ammonia-lyase (acetaldehyde-forming) (EC 4.3.1.7), encoded by 508451_._14_._peg_._1738.
- ATP + Choline <-> ADP + H+ + Phosphocholine in the cytosol. ATP:choline phosphotransferase (EC 2.7.1.32), encoded by 508451_._14_._peg_._1111.
- CTP + Phosphoethanolamine <-> PPi + CDPethanolamine in the cytosol. CTP:ethanolamine-phosphate cytidylyltransferase (EC 2.7.7.14), encoded by 508451_._14_._peg_._580.

Subsystem: Glycerophospholipid metabolism